# Thiamine metabolism - Mycobacterium intracellulare subsp. intracellulare
KEGG pathway mid00730
Organism: Mycobacterium intracellulare subsp. intracellulare (Prokaryotes > Bacteria > Actinomycetota > Mycobacterium)
Projected from a reference pathway through KEGG orthologs, so not all of it need apply to this organism.
Class: Metabolism > Metabolism of cofactors and vitamins

## Thiamine biosynthesis, prokaryotes, AIR (+ DXP/glycine) => TMP/TPP (module M00895, partly present)
(1) Sulfur-carrier protein => Adenylyl-[sulfur-carrier protein]. Reaction R07459. No gene is listed for this step.
(2) Adenylyl-[sulfur-carrier protein] => Thiocarboxy-[sulfur-carrier protein]. Reaction R07461. No gene is listed for this step.
(3) New starting compound: Glycine => Iminoglycine. Glycine + Oxygen <=> Iminoglycine + Hydrogen peroxide (R07463, EC 1.4.3.19). Catalysed by glycine oxidase: MIP_07053.
(4) 1-Deoxy-D-xylulose 5-phosphate + Iminoglycine + Thiocarboxy-[sulfur-carrier protein] => 2-[(2R,5Z)-2-Carboxy-4-methylthiazol-5(2H)-ylidene]ethyl phosphate. 1-Deoxy-D-xylulose 5-phosphate + Iminoglycine + Thiocarboxy-[sulfur-carrier protein] <=> 2-[(2R,5Z)-2-Carboxy-4-methylthiazol-5(2H)-ylidene]ethyl phosphate + Sulfur-carrier protein + 2 H2O (R10247, EC 2.8.1.10). Catalysed by thiazole synthase: MIP_07050.
(5) 2-[(2R,5Z)-2-Carboxy-4-methylthiazol-5(2H)-ylidene]ethyl phosphate => 2-(2-Carboxy-4-methylthiazol-5-yl)ethyl phosphate. Reaction R09977. No gene is listed for this step.
(6) New starting compound: Aminoimidazole ribotide => 4-Amino-2-methyl-5-(phosphooxymethyl)pyrimidine. Aminoimidazole ribotide + S-Adenosyl-L-methionine <=> 4-Amino-2-methyl-5-(phosphooxymethyl)pyrimidine + 5'-Deoxyadenosine + L-Methionine + Formate + CO (R03472, EC 4.1.99.17). Catalysed by phosphomethylpyrimidine synthase: MIP_07018.
(7) 4-Amino-2-methyl-5-(phosphooxymethyl)pyrimidine => 4-Amino-5-hydroxymethyl-2-methylpyrimidine diphosphate. ATP + 4-Amino-2-methyl-5-(phosphooxymethyl)pyrimidine <=> ADP + 4-Amino-5-hydroxymethyl-2-methylpyrimidine diphosphate (R04509, EC 2.7.4.7). Catalysed by hydroxymethylpyrimidine/phosphomethylpyrimidine kinase: MIP_07019.
(8) 4-Amino-5-hydroxymethyl-2-methylpyrimidine diphosphate + 2-(2-Carboxy-4-methylthiazol-5-yl)ethyl phosphate => Thiamin monophosphate. 4-Amino-5-hydroxymethyl-2-methylpyrimidine diphosphate + 2-(2-Carboxy-4-methylthiazol-5-yl)ethyl phosphate <=> Thiamin monophosphate + Diphosphate + CO2 (R10712, EC 2.5.1.3). Catalysed by thiamine-phosphate pyrophosphorylase: MIP_07054.
(9) Thiamin monophosphate => Thiamin diphosphate. ATP + Thiamin monophosphate <=> ADP + Thiamin diphosphate (R00617, EC 2.7.4.16). Catalysed by thiamine-monophosphate kinase: MIP_05517.

## Thiamine salvage pathway, HMP/HET => TMP (module M00899, partly present)
(1) 5-(2-Hydroxyethyl)-4-methylthiazole => 4-Methyl-5-(2-phosphooxyethyl)thiazole. Reaction R04448. No gene is listed for this step.
(2) New starting compound: 4-Amino-5-hydroxymethyl-2-methylpyrimidine => 4-Amino-2-methyl-5-(phosphooxymethyl)pyrimidine. ATP + 4-Amino-5-hydroxymethyl-2-methylpyrimidine <=> ADP + 4-Amino-2-methyl-5-(phosphooxymethyl)pyrimidine (R03471, EC 2.7.1.49). Catalysed by hydroxymethylpyrimidine/phosphomethylpyrimidine kinase: MIP_07019.
(3) 4-Amino-2-methyl-5-(phosphooxymethyl)pyrimidine => 4-Amino-5-hydroxymethyl-2-methylpyrimidine diphosphate. Reaction R04509 (MIP_07019), as in step 7 of module M00895.
(4) 4-Amino-5-hydroxymethyl-2-methylpyrimidine diphosphate + 4-Methyl-5-(2-phosphooxyethyl)thiazole => Thiamin monophosphate. 4-Amino-5-hydroxymethyl-2-methylpyrimidine diphosphate + 4-Methyl-5-(2-phosphooxyethyl)thiazole <=> Diphosphate + Thiamin monophosphate (R03223, EC 2.5.1.3). Catalysed by thiamine-phosphate pyrophosphorylase: MIP_07054.

## Further reactions
  Thiamin monophosphate => Thiamine. Thiamin monophosphate + H2O <=> Thiamine + Orthophosphate (R02135, EC 3.1.3.100). Catalysed by ribosome biogenesis GTPase / thiamine phosphate phosphatase: MIP_06101.
  Thiamin diphosphate => Thiamin monophosphate. Thiamin diphosphate + H2O <=> Thiamin monophosphate + Orthophosphate (R00615, EC 3.6.1.-). Catalysed by ribosome biogenesis GTPase / thiamine phosphate phosphatase: MIP_06101.
  Thiamin diphosphate => Thiamin triphosphate. Thiamin diphosphate + ADP <=> Thiamin triphosphate + AMP (R11319, EC 2.7.4.3). Catalysed by adenylate kinase: MIP_06491.
  D-Glyceraldehyde 3-phosphate + Pyruvate => 1-Deoxy-D-xylulose 5-phosphate. Pyruvate + D-Glyceraldehyde 3-phosphate <=> 1-Deoxy-D-xylulose 5-phosphate + CO2 (R05636, EC 2.2.1.7). Catalysed by 1-deoxy-D-xylulose-5-phosphate synthase: MIP_05133.
  [Enzyme]-cysteine + L-Cysteine => [Enzyme]-S-sulfanylcysteine. [Enzyme]-cysteine + L-Cysteine <=> [Enzyme]-S-sulfanylcysteine + L-Alanine (R07460, EC 2.8.1.7). Catalysed by cysteine desulfurase: MIP_05594.
